A KEGG organism pathway
Organism: Mannheimia haemolytica D171 (Prokaryotes > Bacteria > other Gammaproteobacteria > Mannheimia)
Projected from a reference pathway through KEGG orthologs, so not all of it need apply to this organism.

Reactions:
  3-Oxopropanoate => Acetyl-CoA. 3-Oxopropanoate + CoA + NAD+ <=> Acetyl-CoA + CO2 + NADH + H+ (R00705, EC 1.2.1.18, 1.2.1.27). Catalysed by malonate-semialdehyde dehydrogenase (acetylating) / methylmalonate-semialdehyde dehydrogenase: J450_08105.
  3-Oxopropanoate => Acetyl-CoA. 3-Oxopropanoate + CoA + NADP+ <=> Acetyl-CoA + CO2 + NADPH + H+ (R00706, EC 1.2.1.18). Catalysed by malonate-semialdehyde dehydrogenase (acetylating) / methylmalonate-semialdehyde dehydrogenase: J450_08105.
  (Z)-But-2-ene-1,2,3-tricarboxylate <=> (2S,3R)-3-Hydroxybutane-1,2,3-tricarboxylate. (2S,3R)-3-Hydroxybutane-1,2,3-tricarboxylate <=> (Z)-But-2-ene-1,2,3-tricarboxylate + H2O (R04425, EC 4.2.1.99). Catalysed by aconitate hydratase 2 / 2-methylisocitrate dehydratase: J450_00845.
  Propanoyl phosphate <=> Propanoyl-CoA. Propanoyl-CoA + Orthophosphate <=> Propanoyl phosphate + CoA (R00921, EC 2.3.1.8). Catalysed by phosphate acetyltransferase: J450_00735.
  2-Oxobutanoate <=> Propanoyl-CoA. 2-Oxobutanoate + CoA <=> Propanoyl-CoA + Formate (R06987, EC 2.3.1.54). Catalysed by formate C-acetyltransferase: J450_09740.
  Enzyme N6-(dihydrolipoyl)lysine => Enzyme N6-(lipoyl)lysine. Enzyme N6-(dihydrolipoyl)lysine + NAD+ <=> Enzyme N6-(lipoyl)lysine + NADH + H+ (R07618, EC 1.8.1.4). Catalysed by dihydrolipoyl dehydrogenase: J450_00115.
  Propanoate <=> Propanoyl phosphate. ATP + Propanoate <=> ADP + Propanoyl phosphate (R01353, EC 2.7.2.1). Catalysed by acetate kinase: J450_00740.
  Acetyl-CoA => Malonyl-CoA. ATP + Acetyl-CoA + HCO3- <=> ADP + Orthophosphate + Malonyl-CoA (R00742, EC 6.4.1.2). Catalysed by acetyl-CoA carboxylase, biotin carboxylase subunit: J450_08225; acetyl-CoA carboxylase carboxyl transferase subunit alpha: J450_06260; acetyl-CoA carboxylase carboxyl transferase subunit beta: J450_00950; acetyl-CoA carboxylase biotin carboxyl carrier protein: J450_08230.
  (S)-Methylmalonate semialdehyde => Propanoyl-CoA. (S)-Methylmalonate semialdehyde + CoA + NAD+ <=> Propanoyl-CoA + CO2 + NADH + H+ (R00935, EC 1.2.1.27). Catalysed by malonate-semialdehyde dehydrogenase (acetylating) / methylmalonate-semialdehyde dehydrogenase: J450_08105.
  Succinate <=> Succinyl-CoA. ATP + Succinate + CoA <=> ADP + Orthophosphate + Succinyl-CoA (R00405, EC 6.2.1.5). Catalysed by succinyl-CoA synthetase alpha subunit: J450_01535; succinyl-CoA synthetase beta subunit: sucC (J450_01530).
  Glycerone phosphate => Methylglyoxal. Glycerone phosphate <=> Methylglyoxal + Orthophosphate (R01016, EC 4.2.3.3). Catalysed by methylglyoxal synthase: mgsA (J450_08695).
  Propane-1,2-diol <=> (S)-Lactaldehyde. Propane-1,2-diol + NAD+ <=> (S)-Lactaldehyde + NADH + H+ (R02257, EC 1.1.1.77). Catalysed by lactaldehyde reductase: J450_07320.

Compounds on the reference map, across all species:
Acetyl-CoA; Succinate; Thiamin diphosphate; Malonyl-CoA; Succinyl-CoA; beta-Alanine; Propanoyl-CoA; 2-Oxobutanoate; Glycerone phosphate; Propanoate; (S)-Lactate; 3-Oxopropanoate; (S)-Lactaldehyde; Propanal; Acrylic acid; Methylglyoxal; Propane-1,2-diol; (S)-Methylmalonyl-CoA; Propynoate; Lactoyl-CoA; Propenoyl-CoA; 3-Hydroxypropanoate; (R)-Methylmalonyl-CoA; Methylmalonate; 2-Methylcitrate; beta-Alanyl-CoA; Propanoyl phosphate; (Z)-But-2-ene-1,2,3-tricarboxylate; (2S,3R)-3-Hydroxybutane-1,2,3-tricarboxylate; Hydroxyacetone; 3-Hydroxypropionyl-CoA; Propane-1-ol; Propionyladenylate; 2-Hydroxybutanoic acid; 3-Oxopropionyl-CoA; (S)-Methylmalonate semialdehyde; Enzyme N6-(lipoyl)lysine; Enzyme N6-(dihydrolipoyl)lysine; 2-(alpha-Hydroxypropyl)thiamine diphosphate; Enzyme N6-(S-propyldihydrolipoyl)lysine; 2-Methyl-trans-aconitate

This pathway is Propanoate metabolism - Mannheimia haemolytica D171.
KEGG pathway mham00640
Class: Metabolism > Carbohydrate metabolism

Related pathways:
  Glycolysis / Gluconeogenesis; Citrate cycle (TCA cycle); Glycine, serine and threonine metabolism; Cysteine and methionine metabolism; Valine, leucine and isoleucine degradation; Pyruvate metabolism; C5-Branched dibasic acid metabolism; Pantothenate and CoA biosynthesis
